blankName (saracardoso/Metabolic_Models): Nicotinate and nicotinamide metabolism
Organism: Homo sapiens
32 reactions and 48 genes.

1. MAR00712, EC 1.1.1.42
   isocitrate + NADP+ => AKG + CO2 + NADPH  (peroxisome)
   Genes: IDH1 or IDH2
   Evidence: PMID 15173171, 10521434 Closed in the default model.

2. MAR03992, EC 1.6.2.2
   2 ferricytochrome B5 + NADH => 2 ferrocytochrome B5 + H+ + NAD+  (cytosol)
   Genes: CYB5R4 or CYB5R3 or CYB5R1 or CYB5R2 or CYB5R5
   Evidence: PMID 2500149, 6841358, 7294831, 8143727 Closed in the default model.

3. MAR04228, EC 1.13.11.6
   3-hydroxyanthranilate + O2 => 2-amino-3-carboxymuconate semialdehyde + H+  (cytosol)
   Genes: HAAO
   Evidence: PMID 12007609

4. MAR04263, EC 3.6.1.22
   H2O + NAD+ => AMP + 2 H+ + nicotinamide D-ribonucleotide  (cytosol)
   Genes: NUDT12 Closed in the default model.

5. MAR04259, EC 3.5.1.42
   H2O + nicotinamide D-ribonucleotide => H+ + NH3 + nicotinate ribonucleotide  (cytosol)
   Evidence: PMID 7021549 Closed in the default model.

6. MAR04252, EC 3.1.3.5
   H2O + nicotinate ribonucleotide => nicotinate D-ribonucleoside + Pi  (cytosol)
   Genes: ACP3 or NT5C2 or NT5C1A or NT5C3A or NT5C or NT5E or NT5C3B or RBAK or NT5C1B or NT5M or NT5C1B-RDH14
   Evidence: PMID 11690631, 17405878, 6284244, 7999131

7. MAR04253
   ATP + nicotinate D-ribonucleoside => ADP + H+ + nicotinate ribonucleotide  (cytosol)
   Genes: NMRK2 or NMRK1

8. MAR04254, EC 2.4.2.11
   H+ + nicotinate + PRPP <=> nicotinate ribonucleotide + PPi  (cytosol)
   Genes: NAPRT
   Evidence: PMID 17604275

9. MAR04257, EC 2.7.7.1, 2.7.7.18
   ATP + H+ + nicotinate ribonucleotide <=> deamido-NAD + PPi  (cytosol)
   Genes: NMNAT2 or NMNAT3 or NMNAT1

10. MAR04255, EC 3.6.1.22, 3.6.1.9
   deamido-NAD + H2O => AMP + 2 H+ + nicotinate ribonucleotide  (cytosol)
   Genes: NUDT12 or ENPP3 or ENPP1
   Evidence: PMID 11579996, 11946484 Closed in the default model.

11. MAR04260, EC 6.3.5.1
   ATP + deamido-NAD + glutamine + H2O => AMP + glutamate + H+ + NAD+ + PPi  (cytosol)
   Genes: NADSYN1
   Evidence: PMID 11947665, 12547821, 2107886

12. MAR04261, EC 6.3.5.1
   ATP + deamido-NAD + NH3 => AMP + NAD+ + PPi  (cytosol)
   Genes: NADSYN1

13. MAR04662, EC 2.4.2.1
   nicotinate D-ribonucleoside + Pi => H+ + nicotinate + ribose-1-phosphate  (cytosol)
   Genes: PNP
   Evidence: PMID 2301, 37803

14. MAR08791, EC 2.4.2.1
   H+ + nicotinamide + ribose-1-phosphate <=> nicotinamide ribonucleoside + Pi  (cytosol)
   Genes: PNP

15. MAR04265, EC 2.7.1.22
   ATP + nicotinamide ribonucleoside => ADP + H+ + nicotinamide D-ribonucleotide  (cytosol)
   Genes: NMRK2 or NMRK1

16. MAR04262, EC 2.4.2.12
   nicotinamide D-ribonucleotide + PPi <=> H+ + nicotinamide + PRPP  (cytosol)
   Genes: NAMPT
   Evidence: PMID 12555668, 1443581, 14612543, 4344987, 6176238

17. MAR07676, EC 2.1.1.1
   nicotinamide + SAM => 1-methylnicotinamide + SAH  (cytosol)
   Genes: NNMT

18. MAR04251, EC 2.4.2.19
   2 H+ + PRPP + quinolinate => CO2 + nicotinate ribonucleotide + PPi  (cytosol)
   Genes: QPRT
   Evidence: PMID 17868694 Closed in the default model.

19. MAR04264, EC 3.1.3.5
   H2O + nicotinamide D-ribonucleotide => nicotinamide ribonucleoside + Pi  (cytosol)
   Genes: ACP3 or NT5C2 or NT5C1A or NT5C3A or NT5C or NT5E or NT5C3B or NT5C1B or NT5M or NT5C1B-RDH14 Closed in the default model.

20. Nicotinamide-Nucleotide Adenylyltransferase (MAR01542), EC 2.7.4.6
   ATP + H+ + nicotinamide D-ribonucleotide => NAD+ + PPi  (cytosol)
   Genes: NMNAT2 or NMNAT3

21. MAR04267, EC 2.7.7.1
   ATP + H+ + nicotinamide D-ribonucleotide => NAD+ + PPi  (mitochondria)
   Genes: NMNAT2 or NMNAT3 or NMNAT1 Closed in the default model.

22. MAR04269, EC 2.7.1.23
   ATP + NAD+ => ADP + H+ + NADP+  (cytosol)
   Genes: NADK or NADK2
   Evidence: PMID 11594753

23. MAR04270, EC 3.1.3.2
   H2O + NADP+ => NAD+ + Pi  (cytosol)
   Genes: ACP3 or ACP5 or ACP4 or ACP1 or PXYLP1 or ACP6 or ACP7 Closed in the default model.

24. MAR04276, EC 2.7.7.1
   ATP + H+ + nicotinate ribonucleotide => deamido-NAD + PPi  (nucleus)
   Genes: NMNAT1 Closed in the default model.

25. MAR04278, EC 6.3.5.1
   ATP + deamido-NAD + NH3 => AMP + NAD+ + PPi  (nucleus)
   Genes: NADSYN1

26. MAR07142, EC 3.2.2.5
   H2O + NAD+ => ADP-ribose + H+ + nicotinamide  (extracellular)
   Genes: CD38 or BST1 Closed in the default model.

27. MAR07143, EC 3.2.2.5
   H2O + NAD+ => ADP-ribose + H+ + nicotinamide  (cytosol)
   Genes: CD38 or BST1 Closed in the default model.

28. MAR07623, EC 2.4.2.31
   [protein]-L-arginine + NAD+ => [protein]-omega-N-(ADP-D-ribosyl)-L-arginine + H+ + nicotinamide  (cytosol)
   Genes: SIRT6 or ART4 or ART1 or ART3 or ART5

29. MAR07625, EC 2.4.2.31
   [protein]-L-arginine + H2O + NAD+ => [protein] + H+ + N(omega)-(ADP-D-ribosyl)-L-arginine + nicotinamide  (cytosol)
   Genes: SIRT6 or ART4 or ART1 or ART3 or ART5

30. MAR07627, EC 3.2.2.5
   H2O + NADP+ => ADP-ribose-2-phosphate + H+ + nicotinamide  (cytosol)
   Genes: CD38 or BST1 Closed in the default model.

31. MAR08788, EC 3.2.2.5
   H2O + NADP+ => ADP-ribose-2-phosphate + H+ + nicotinamide  (extracellular)
   Genes: CD38 or BST1

32. MAR08790, EC 2.7.7.1
   ATP + H+ + nicotinamide D-ribonucleotide => NAD+ + PPi  (nucleus)
   Genes: NMNAT1 Closed in the default model.